A KEGG organism pathway
Organism: Chiloscyllium punctatum (brownbanded bambooshark) (Eukaryotes > Animals > other Vertebrates > Cartilaginous fishes) (part 7 of 10)
Projected from a reference pathway through KEGG orthologs, so not all of it need apply to this organism.

## Further reactions
  AMP <=> Adenine. AMP + Diphosphate <=> Adenine + 5-Phospho-alpha-D-ribose 1-diphosphate (R00190, EC 2.4.2.7). Catalysed by adenine phosphoribosyltransferase: aprt (140496385).
  P1,P4-Bis(5'-adenosyl)tetraphosphate <=> ATP. P1,P4-Bis(5'-adenosyl)tetraphosphate + H2O <=> ATP + AMP (R00184, EC 3.6.1.17). Catalysed by bis(5'-nucleosidyl)-tetraphosphatase: nudt2 (140478976).
  ATP <=> AMP. ATP + H2O <=> AMP + Diphosphate (R00087, EC 3.6.1.9). Catalysed by ectonucleotide pyrophosphatase/phosphodiesterase family member 1/3: 140462919, 140462927.
  ATP <=> 3',5'-Cyclic AMP. ATP <=> 3',5'-Cyclic AMP + Diphosphate (R00089, EC 4.6.1.1). Catalysed by adenylate cyclase 1: 140480588; adenylate cyclase 2: adcy7, adcy2b; adenylate cyclase 3: adcy3a; adenylate cyclase 5: adcy5; adenylate cyclase 8: adcy8, 140482632; adenylate cyclase 9: adcy9a.
  3',5'-Cyclic AMP <=> AMP. 3',5'-Cyclic AMP + H2O <=> AMP (R00191, EC 3.1.4.17, 3.1.4.53). Catalysed by cAMP-specific phosphodiesterase 4: 140468227, pde4d (140477369), pde4ba (140479825), 140494794; cGMP-inhibited 3',5'-cyclic phosphodiesterase B: pde3b; calcium/calmodulin-dependent 3',5'-cyclic nucleotide phosphodiesterase: 140477346, pde1a; cGMP-dependent 3',5'-cyclic phosphodiesterase: pde2a; high affinity cAMP-specific 3',5'-cyclic phosphodiesterase 7: 140459714, pde7a (140477496); high affinity cAMP-specific and IBMX-insensitive 3',5'-cyclic phosphodiesterase 8: pde8b (140453117), pde8a (140469117); cAMP and cAMP-inhibited cGMP 3',5'-cyclic phosphodiesterase 10: pde10a; cGMP-inhibited 3',5'-cyclic phosphodiesterase A: pde3a.
  dATP <=> dADP. dATP + Pyruvate <=> dADP + Phosphoenolpyruvate (R01138, EC 2.7.1.40). Catalysed by pyruvate kinase: pkma.
  dADP <=> dAMP. ATP + dAMP <=> ADP + dADP (R01547, EC 2.7.4.3). Catalysed by adenylate kinase: ak6.
  dAMP <=> Deoxyadenosine. dAMP + H2O <=> Deoxyadenosine + Orthophosphate (R02088, EC 3.1.3.5, 3.1.3.89). Catalysed by 5'-nucleotidase: 140479150; 5'-deoxynucleotidase: hddc2; 5'-nucleotidase: nt5e.
  Deoxyadenosine <=> Deoxyinosine. Deoxyadenosine + H2O <=> Deoxyinosine + Ammonia (R02556, EC 3.5.4.4). Catalysed by adenosine deaminase: ada, 140477437.
  dAMP <=> Deoxyadenosine. ATP + Deoxyadenosine <=> ADP + dAMP (R02089, EC 2.7.1.76). Catalysed by deoxycitidine/deoxyadenosine/deoxyguanosine kinase: 140485464.
  Sulfite <=> Sulfate. Sulfite + Oxygen + H2O <=> Sulfate + Hydrogen peroxide (R00533, EC 1.8.3.1). Catalysed by sulfite oxidase: suox (140471261).
  Hydrogen sulfide <=> S-Sulfanylglutathione. Hydrogen sulfide + Glutathione + Quinone <=> S-Sulfanylglutathione + Hydroquinone (R11929, EC 1.8.5.8). Catalysed by eukaryotic sulfide quinone oxidoreductase: sqor (140469129).
  S-Sulfanylglutathione <=> Sulfite. S-Sulfanylglutathione + Oxygen + H2O <=> Glutathione + Sulfite (R08678, EC 1.13.11.18). Catalysed by sulfur dioxygenase: 140468679.
  Cob(I)yrinate a,c diamide <=> Adenosyl cobyrinate a,c diamide. Cob(I)yrinate a,c diamide + ATP <=> Adenosyl cobyrinate a,c diamide + Triphosphate (R05220, EC 2.5.1.17). Catalysed by cob(I)alamin adenosyltransferase: mmab.
  1-(5'-Phosphoribosyl)-5-amino-4-imidazolecarboxamide <=> 5-Amino-4-imidazolecarboxyamide. 1-(5'-Phosphoribosyl)-5-amino-4-imidazolecarboxamide + Diphosphate <=> 5-Amino-4-imidazolecarboxyamide + 5-Phospho-alpha-D-ribose 1-diphosphate (R04378, EC 2.4.2.7). Catalysed by adenine phosphoribosyltransferase: aprt.
  IMP <=> Hypoxanthine. IMP + Diphosphate <=> Hypoxanthine + 5-Phospho-alpha-D-ribose 1-diphosphate (R01132, EC 2.4.2.8). Catalysed by hypoxanthine phosphoribosyltransferase: hprt1, hprt1l.
  IMP <=> GMP. IMP + Ammonia + NADP+ <=> GMP + NADPH + H+ (R01134, EC 1.7.1.7). Catalysed by GMP reductase: 140460861, gmpr (140465023).
  Dimethylallyl diphosphate <=> tRNA containing 6-isopentenyladenosine. Dimethylallyl diphosphate + tRNA adenine <=> Diphosphate + tRNA containing 6-isopentenyladenosine (R01122, EC 2.5.1.75). Catalysed by tRNA dimethylallyltransferase: trit1 (140453687).
  3-Methyl-2-oxobutanoic acid <=> [Dihydrolipoyllysine-residue (2-methylpropanoyl)transferase] S-(2-methylpropanoyl)dihydrolipoyllysine. 3-Methyl-2-oxobutanoic acid + Enzyme N6-(lipoyl)lysine <=> [Dihydrolipoyllysine-residue (2-methylpropanoyl)transferase] S-(2-methylpropanoyl)dihydrolipoyllysine + CO2 (R01701, EC 1.2.4.4). Catalysed by 2-oxoisovalerate dehydrogenase E1 component subunit alpha: bckdha; 2-oxoisovalerate dehydrogenase E1 component subunit beta: bckdhb.
  2-Oxobutanoate <=> 2-(alpha-Hydroxypropyl)thiamine diphosphate. 2-Oxobutanoate + Thiamin diphosphate <=> 2-(alpha-Hydroxypropyl)thiamine diphosphate + CO2 (R10996, EC 1.2.4.4). Catalysed by 2-oxoisovalerate dehydrogenase E1 component subunit alpha: bckdha; 2-oxoisovalerate dehydrogenase E1 component subunit beta: bckdhb.
  2-(alpha-Hydroxypropyl)thiamine diphosphate <=> Enzyme N6-(S-propyldihydrolipoyl)lysine. 2-(alpha-Hydroxypropyl)thiamine diphosphate + Enzyme N6-(lipoyl)lysine <=> Enzyme N6-(S-propyldihydrolipoyl)lysine + Thiamin diphosphate (R10997, EC 1.2.4.4). Catalysed by 2-oxoisovalerate dehydrogenase E1 component subunit alpha: bckdha; 2-oxoisovalerate dehydrogenase E1 component subunit beta: bckdhb.
  (S)-3-Methyl-2-oxopentanoic acid <=> [Dihydrolipoyllysine-residue (2-methylpropanoyl)transferase] S-(2-methylbutanoyl)dihydrolipoyllysine. (S)-3-Methyl-2-oxopentanoic acid + Enzyme N6-(lipoyl)lysine <=> [Dihydrolipoyllysine-residue (2-methylpropanoyl)transferase] S-(2-methylbutanoyl)dihydrolipoyllysine + CO2 (R04225, EC 1.2.4.4). Catalysed by 2-oxoisovalerate dehydrogenase E1 component subunit alpha: bckdha; 2-oxoisovalerate dehydrogenase E1 component subunit beta: bckdhb.
  (S)-2-Methylbutanoyl-CoA <=> [Dihydrolipoyllysine-residue (2-methylpropanoyl)transferase] S-(2-methylbutanoyl)dihydrolipoyllysine. (S)-2-Methylbutanoyl-CoA + Enzyme N6-(dihydrolipoyl)lysine <=> CoA + [Dihydrolipoyllysine-residue (2-methylpropanoyl)transferase] S-(2-methylbutanoyl)dihydrolipoyllysine (R03174, EC 2.3.1.168). Catalysed by 2-oxoisovalerate dehydrogenase E2 component (dihydrolipoyl transacylase): dbt.
  D-Fructose <=> D-Fructose 1-phosphate. ATP + D-Fructose <=> ADP + D-Fructose 1-phosphate (R00866, EC 2.7.1.3). Catalysed by ketohexokinase: khk (140481522).
  alpha-D-Glucose <=> beta-D-Glucose (R01602, EC 5.1.3.3). Catalysed by aldose 1-epimerase: galm.
  beta-D-Glucose <=> beta-D-Glucose 6-phosphate. ATP + beta-D-Glucose <=> ADP + beta-D-Glucose 6-phosphate (R01600, EC 2.7.1.2). Catalysed by glucokinase: gck.
  beta-D-Glucose <=> beta-D-Glucose 6-phosphate. beta-D-Glucose + ADP <=> beta-D-Glucose 6-phosphate + AMP (R09086, EC 2.7.1.147). Catalysed by ADP-dependent glucokinase: adpgk, adpgk2.
  alpha-D-Glucose <=> Dextrin. Dextrin + H2O <=> D-Glucose + Dextrin (R01791, EC 3.2.1.3). Catalysed by maltase-glucoamylase: si (140478978).
  alpha-D-Glucose 6-phosphate <=> alpha-D-Glucose. alpha-D-Glucose 6-phosphate + H2O <=> alpha-D-Glucose + Orthophosphate (R01788, EC 3.1.3.9). Catalysed by glucose-6-phosphatase: 140465778.
  (Man)1 (Ser/Thr)1 <=> (GlcNAc)1 (Man)1 (Ser/Thr)1. UDP-N-acetyl-D-glucosamine + G13027 <=> UDP + G13026 (R07619, EC 2.4.1.-). Catalysed by beta-1,2-N-acetylglucosaminyltransferase: pomgnt1 (140479938).
  (GlcNAc)1 (Man)1 (Ser/Thr)1 <=> (GlcNAc)2 (Man)1 (Ser/Thr)1. UDP-N-acetyl-D-glucosamine + G13026 <=> UDP + G13028 (R07621, EC 2.4.1.-). Catalysed by mannosyl alpha-1,6-glycoprotein beta-1,6-N-acetyl-glucosaminyltransferase, isozyme B: 140463959.
  CTP <=> CMP. CTP + H2O <=> CMP + Diphosphate (R00515, EC 3.6.1.9, 3.6.1.-). Catalysed by ectonucleotide pyrophosphatase/phosphodiesterase family member 1/3: 140462919, 140462927; putative bifunctional nucleoside triphosphate pyrophosphatase / methyltransferase: asmtl (140481157).
  CMP <=> Cytidine. CMP + H2O <=> Cytidine + Orthophosphate (R00511, EC 3.1.3.5). Catalysed by 5'-nucleotidase: 140479150; 5'-nucleotidase: nt5e.
  Cytidine <=> Uridine. Cytidine + H2O <=> Uridine + Ammonia (R01878, EC 3.5.4.5). Catalysed by cytidine deaminase: 140489432.
  Malonate <=> Malonyl-CoA. ATP + Malonate + CoA <=> AMP + Diphosphate + Malonyl-CoA (R12300, EC 6.2.1.76, 6.2.1.-). Catalysed by malonyl-CoA/methylmalonyl-CoA synthetase: acsf3.
  Uracil <=> Pseudouridine 5'-phosphate. Uracil + D-Ribose 5-phosphate <=> Pseudouridine 5'-phosphate + H2O (R01055, EC 4.2.1.70). Catalysed by pseudouridylate synthase / pseudouridine kinase: 140458131.
  CMP <=> Cytidine. ATP + Cytidine <=> ADP + CMP (R00513, EC 2.7.1.48). Catalysed by uridine kinase: 140463549, 140468233.
  CMP <=> Cytidine. UTP + Cytidine <=> UDP + CMP (R00516). Catalysed by uridine kinase: 140463549, 140468233.
  CMP <=> Cytidine. GTP + Cytidine <=> GDP + CMP (R00517, EC 2.7.1.48). Catalysed by uridine kinase: 140463549, 140468233.
  CMP <=> Cytidine. dATP + Cytidine <=> dADP + CMP (R01548). Catalysed by uridine kinase: 140463549, 140468233.
  CMP <=> Cytidine. dGTP + Cytidine <=> dGDP + CMP (R02091). Catalysed by uridine kinase: 140463549, 140468233.
  CMP <=> Cytidine. dCTP + Cytidine <=> dCDP + CMP (R02371). Catalysed by uridine kinase: 140463549, 140468233.
  CMP <=> Cytidine. dUTP + Cytidine <=> dUDP + CMP (R02372). Catalysed by uridine kinase: 140463549, 140468233.
  CTP <=> CDP. CTP + H2O <=> CDP + Orthophosphate (R00569, EC 3.6.1.5). Catalysed by apyrase: entpd1, 140469281, entpd3.
  CDP <=> CMP. ATP + CMP <=> ADP + CDP (R00512, EC 2.7.4.14). Catalysed by UMP-CMP kinase: cmpk1.
  CDP <=> CMP. CDP + H2O <=> CMP + Orthophosphate (R00514, EC 3.6.1.5). Catalysed by apyrase: entpd1, 140469281, entpd3.
  UTP <=> UDP. UTP + H2O <=> UDP + Orthophosphate (R00159, EC 3.6.1.5). Catalysed by apyrase: entpd1, 140469281, entpd3.
  dUDP <=> dUMP. ATP + dUMP <=> ADP + dUDP (R02098, EC 2.7.4.9). Catalysed by dTMP kinase: dtymk.
  dUMP <=> dCMP. dCMP + H2O <=> dUMP + Ammonia (R01663, EC 3.5.4.12). Catalysed by dCMP deaminase: dctd (140495686).
  D-Proline <=> 1-Pyrroline-2-carboxylate. D-Proline + Oxygen <=> 1-Pyrroline-2-carboxylate + Hydrogen peroxide (R02894, EC 1.4.3.3). Catalysed by D-amino-acid oxidase: dao.2.
  Cadaverine <=> 5-Aminopentanal. Cadaverine + H2O + Oxygen <=> 5-Aminopentanal + Ammonia + Hydrogen peroxide (R06740, EC 1.4.3.21). Catalysed by primary-amine oxidase: 140465777.
  (S)-2,3,4,5-Tetrahydropyridine-2-carboxylate <=> L-Pipecolate. L-Pipecolate + Oxygen <=> (S)-2,3,4,5-Tetrahydropyridine-2-carboxylate + Hydrogen peroxide (R02204, EC 1.5.3.7). Catalysed by sarcosine oxidase / L-pipecolate oxidase: pipox.
  L-Serine <=> D-Serine (R00589, EC 5.1.1.18). Catalysed by serine racemase: 140457071.
  D-Serine <=> Pyruvate. D-Serine <=> Pyruvate + Ammonia (R00221, EC 4.3.1.18). Catalysed by D-serine ammonia-lyase: 140477008.
  L-Serine <=> Dehydroalanine. L-Serine <=> Dehydroalanine + H2O (R00590, EC 4.3.1.17). Catalysed by L-serine/L-threonine ammonia-lyase: sdsl.
  L-Serine <=> L-Cysteine. L-Serine + Hydrogen sulfide <=> L-Cysteine + H2O (R00891, EC 4.2.1.22). Catalysed by cystathionine beta-synthase: 140493987.
  L-Serine <=> 5,10-Methylenetetrahydromethanopterin. L-Serine + 5,6,7,8-Tetrahydromethanopterin <=> 5,10-Methylenetetrahydromethanopterin + Glycine + H2O (R09099, EC 2.1.2.1). Catalysed by glycine hydroxymethyltransferase: shmt1.
  UDP-N-acetyl-alpha-D-glucosamine <=> Chitin. UDP-N-acetyl-alpha-D-glucosamine + Chitin <=> UDP + Chitin (R02335, EC 2.4.1.16). Catalysed by chitin synthase: 140483393.
  N-Acetyl-D-glucosamine <=> N-Acetyl-D-mannosamine (R01207, EC 5.1.3.8). Catalysed by N-acylglucosamine 2-epimerase: renbp (140470110).
  Chitobiose <=> N-Acetyl-D-glucosamine. Chitobiose + H2O <=> 2 N-Acetyl-D-glucosamine (R00022, EC 3.2.1.52). Catalysed by hexosaminidase: hexb.
  Uroporphyrinogen I <=> Coproporphyrinogen I. Uroporphyrinogen I <=> Coproporphyrinogen I + 4 CO2 (R04972, EC 4.1.1.37). Catalysed by uroporphyrinogen decarboxylase: urod.
  Heme <=> Biliverdin. Heme + 3 [Reduced NADPH---hemoprotein reductase] + 3 Oxygen <=> Biliverdin + CO + Fe2+ + 3 [Oxidized NADPH---hemoprotein reductase] + 3 H2O (R00311, EC 1.14.14.18). Catalysed by heme oxygenase 1: hmox1a (140489193).
  Heme <=> Cytochrome c. Cytochrome c <=> Apocytochrome c + Heme (R02480, EC 4.4.1.17). Catalysed by cytochrome c heme-lyase: hccsb (140480047).
  Heme <=> Heme O. Heme + H2O + trans,trans-Farnesyl diphosphate <=> Heme O + Diphosphate (R07411, EC 2.5.1.141). Catalysed by heme o synthase: cox10 (140463892).
  Hydroxyproline <=> L-1-Pyrroline-3-hydroxy-5-carboxylate. Hydroxyproline + NAD+ <=> L-1-Pyrroline-3-hydroxy-5-carboxylate + NADH + H+ (R03291, EC 1.5.1.2). Catalysed by pyrroline-5-carboxylate reductase: pycr1a, pycr3.
  Hydroxyproline <=> L-1-Pyrroline-3-hydroxy-5-carboxylate. Hydroxyproline + NADP+ <=> L-1-Pyrroline-3-hydroxy-5-carboxylate + NADPH + H+ (R03293, EC 1.5.1.2). Catalysed by pyrroline-5-carboxylate reductase: pycr1a, pycr3.
  alpha-D-Ribose 1-phosphate <=> D-Ribose 5-phosphate (R01057, EC 5.4.2.2, 5.4.2.7). Catalysed by phosphoglucomutase: pgm1; phosphoglucomutase / phosphopentomutase: pgm2.
  UMP <=> UTP. UTP + H2O <=> UMP + Diphosphate (R00662, EC 3.6.1.9, 3.6.1.-). Catalysed by ectonucleotide pyrophosphatase/phosphodiesterase family member 1/3: 140462919, 140462927; putative bifunctional nucleoside triphosphate pyrophosphatase / methyltransferase: asmtl.
  UMP <=> Uridine. UMP + H2O <=> Uridine + Orthophosphate (R00963, EC 3.1.3.5). Catalysed by 5'-nucleotidase: 140479150; 5'-nucleotidase: nt5e.
  UMP <=> Uridine. UTP + Uridine <=> UDP + UMP (R00967). Catalysed by uridine kinase: 140463549, 140468233.
  UMP <=> Uridine. GTP + Uridine <=> GDP + UMP (R00968, EC 2.7.1.48). Catalysed by uridine kinase: 140463549, 140468233.
  UMP <=> Uridine. ITP + Uridine <=> IDP + UMP (R00970). Catalysed by uridine kinase: 140463549, 140468233.
  UMP <=> Uridine. dGTP + Uridine <=> dGDP + UMP (R01880). Catalysed by uridine kinase: 140463549, 140468233.
  UMP <=> Uridine. dTTP + Uridine <=> dTDP + UMP (R02097). Catalysed by uridine kinase: 140463549, 140468233.
  UMP <=> Uridine. dCTP + Uridine <=> dCDP + UMP (R02327). Catalysed by uridine kinase: 140463549, 140468233.
  UMP <=> Uridine. dUTP + Uridine <=> dUDP + UMP (R02332). Catalysed by uridine kinase: 140463549, 140468233.
  Riboflavin <=> FMN. FMN + H2O <=> Riboflavin + Orthophosphate (R00548, EC 3.1.3.2). Catalysed by tartrate-resistant acid phosphatase type 5: acp5a (140468240), 140479362.
  FAD <=> FMN. FAD + H2O <=> AMP + FMN (R00160, EC 3.6.1.9). Catalysed by ectonucleotide pyrophosphatase/phosphodiesterase family member 1/3: 140462919, 140462927.
  Thiamin diphosphate <=> Thiamin monophosphate. Thiamin diphosphate + H2O <=> Thiamin monophosphate + Orthophosphate (R00615, EC 3.6.1.15). Catalysed by nucleoside-triphosphatase: ntpcr.
  1-Phosphatidyl-D-myo-inositol <=> Inositol 1-phosphate. 1-Phosphatidyl-D-myo-inositol + H2O <=> Inositol 1-phosphate + 1,2-Diacyl-sn-glycerol (R03332, EC 3.1.4.11). Catalysed by phosphatidylinositol phospholipase C, gamma-1: plcg1, 140476966; phosphatidylinositol phospholipase C, delta: plcd1a; phosphatidylinositol phospholipase C, beta: 140476577, plcb1, plcb4a; phosphatidylinositol phospholipase C, gamma-2: plcg2; phosphatidylinositol phospholipase C, epsilon: plce1; phosphatidylinositol phospholipase C, zeta: 140466713; phosphatidylinositol phospholipase C, eta: plch1, plch2a.
  Inositol 1-phosphate <=> myo-Inositol. Inositol 1-phosphate + H2O <=> myo-Inositol + Orthophosphate (R01185, EC 3.1.3.25). Catalysed by myo-inositol-1(or 4)-monophosphatase: impa2, impa1.
  myo-Inositol + CDP-diacylglycerol <=> 1-Phosphatidyl-D-myo-inositol. CDP-diacylglycerol + myo-Inositol <=> CMP + 1-Phosphatidyl-D-myo-inositol (R01802, EC 2.7.8.11). Catalysed by CDP-diacylglycerol--inositol 3-phosphatidyltransferase: cdipt (140472256).
  1-Phosphatidyl-D-myo-inositol <=> 1-Phosphatidyl-1D-myo-inositol 3-phosphate. ATP + 1-Phosphatidyl-D-myo-inositol <=> ADP + 1-Phosphatidyl-1D-myo-inositol 3-phosphate (R03362, EC 2.7.1.137, 2.7.1.154). Catalysed by phosphatidylinositol 3-kinase: pik3c3 (140478677); phosphatidylinositol-4-phosphate 3-kinase: 140466712, pik3c2b (140467449), pik3c2a (140493673).
  1-Phosphatidyl-D-myo-inositol <=> 1-Phosphatidyl-1D-myo-inositol 3-phosphate. 1-Phosphatidyl-1D-myo-inositol 3-phosphate + H2O <=> 1-Phosphatidyl-D-myo-inositol + Orthophosphate (R03363, EC 3.1.3.64, 3.1.3.67). Catalysed by myotubularin: mtm1 (140496058); phosphatidylinositol-3,4,5-trisphosphate 3-phosphatase and dual-specificity protein phosphatase PTEN: ptenb (140463610).
  1-Phosphatidyl-D-myo-inositol <=> 1-Phosphatidyl-1D-myo-inositol 4-phosphate. 1-Phosphatidyl-1D-myo-inositol 4-phosphate + H2O <=> 1-Phosphatidyl-D-myo-inositol + Orthophosphate (R11680, EC 3.1.3.-). Catalysed by phosphatidylinositol 4-phosphatase: 140464847; phosphatidylinositol 4-phosphatase: inpp5f (140463468).
  1-Phosphatidyl-1D-myo-inositol 4-phosphate <=> 1-Phosphatidyl-D-myo-inositol 4,5-bisphosphate. 1-Phosphatidyl-D-myo-inositol 4,5-bisphosphate + H2O <=> 1-Phosphatidyl-1D-myo-inositol 4-phosphate + Orthophosphate (R04404, EC 3.1.3.36). Catalysed by inositol polyphosphate 5-phosphatase INPP5B/F: inpp5b (140453668), ocrl (140495870); inositol polyphosphate 5-phosphatase INPP5E: inpp5e (140469481); synaptojanin: 140483114, synj1 (140486414).
  1-Phosphatidyl-1D-myo-inositol 4-phosphate <=> 1-Phosphatidyl-1D-myo-inositol 3,4-bisphosphate. ATP + 1-Phosphatidyl-1D-myo-inositol 4-phosphate <=> ADP + 1-Phosphatidyl-1D-myo-inositol 3,4-bisphosphate (R05795, EC 2.7.1.154). Catalysed by phosphatidylinositol-4-phosphate 3-kinase: 140466712, pik3c2b, pik3c2a.
  1-Phosphatidyl-1D-myo-inositol 3,4-bisphosphate <=> 1-Phosphatidyl-1D-myo-inositol 3-phosphate. 1-Phosphatidyl-1D-myo-inositol 3,4-bisphosphate + H2O <=> 1-Phosphatidyl-1D-myo-inositol 3-phosphate + Orthophosphate (R07299, EC 3.1.3.66). Catalysed by inositol polyphosphate-4-phosphatase: 140481199, inpp4b.
  (GlcN)1 (Ino(acyl)-P)1 (Man)4 (EtN)1 (P)1 <=> (GlcN)1 (Ino(acyl)-P)1 (Man)4 (EtN)2 (P)2. Phosphatidylethanolamine + G00140 <=> 1,2-Diacyl-sn-glycerol + G00141 (R05923, EC 2.7.-.-). Catalysed by GPI ethanolamine phosphate transferase 2/3 subunit F: pigf.
  (GlcN)1 (Ino(acyl)-P)1 (Man)4 (EtN)2 (P)2 <=> (GlcN)1 (Ino(acyl)-P)1 (Man)4 (EtN)3 (P)3. Phosphatidylethanolamine + G00141 <=> 1,2-Diacyl-sn-glycerol + G00151 (R05924, EC 2.7.-.-). Catalysed by GPI ethanolamine phosphate transferase 2/3 subunit F: pigf; ethanolamine phosphate transferase 2 subunit G: pigg.
  2-Polyprenyl-6-methoxy-1,4-benzoquinone <=> 2-Polyprenyl-3-methyl-6-methoxy-1,4-benzoquinone. 2-Polyprenyl-6-methoxy-1,4-benzoquinone + S-Adenosyl-L-methionine <=> 2-Polyprenyl-3-methyl-6-methoxy-1,4-benzoquinone + S-Adenosyl-L-homocysteine (R08774). Catalysed by 2-methoxy-6-polyprenyl-1,4-benzoquinol methylase: coq5.
  L-Homocysteine <=> L-Methionine. S-Methyl-L-methionine + L-Homocysteine <=> 2 L-Methionine (R11063, EC 2.1.1.10). Catalysed by homocysteine S-methyltransferase: 140481665.
  UDP-glucose <=> D-Glucose 1-phosphate. UDP-glucose + H2O <=> UMP + D-Glucose 1-phosphate (R00287, EC 3.6.1.9). Catalysed by ectonucleotide pyrophosphatase/phosphodiesterase family member 1/3: 140462919, 140462927.
  Sucrose <=> D-Glucose + D-Fructose. Sucrose + H2O <=> D-Fructose + D-Glucose (R00801, EC 3.2.1.20). Catalysed by maltase-glucoamylase: si; lysosomal alpha-glucosidase: 140464019.
  D-Glucose 1-phosphate <=> alpha-D-Glucose 1,6-bisphosphate. 3-Phospho-D-glyceroyl phosphate + D-Glucose 1-phosphate <=> 3-Phospho-D-glycerate + alpha-D-Glucose 1,6-bisphosphate (R01660, EC 2.7.1.106). Catalysed by glucose-1,6-bisphosphate synthase: pgm2l1 (140481080).
  alpha,alpha-Trehalose <=> D-Glucose. alpha,alpha-Trehalose + H2O <=> 2 D-Glucose (R00010, EC 3.2.1.28). Catalysed by alpha,alpha-trehalase: treh (140494244).
  UDP-glucuronate <=> D-Glucuronate. UDP-glucuronate + H2O <=> UDP + D-Glucuronate (R08615, EC 2.4.1.17). Catalysed by glucuronosyltransferase: 140481881, 140490617, 140491811.
  D-Glucuronolactone <=> D-Glucarate. D-Glucuronolactone + NAD+ + 2 H2O <=> D-Glucarate + NADH + H+ (R02957, EC 1.2.1.3). Catalysed by aldehyde dehydrogenase (NAD+): aldh16a1, 140491575; aldehyde dehydrogenase family 9 member A1: aldh9a1a.1; aldehyde dehydrogenase family 7 member A1: aldh7a1.
  (GlcNAc)3 (Man)3 (Asn)1 <=> (GlcNAc)3 (LFuc)1 (Man)3 (Asn)1. GDP-L-fucose + G00014 <=> GDP + G10770 (R09319, EC 2.4.1.68). Catalysed by glycoprotein 6-alpha-L-fucosyltransferase: 140476467.
  (Gal)1 (GlcNAc)3 (LFuc)1 (Man)3 (Asn)1 <=> (Gal)1 (GlcNAc)2 (LFuc)1 (Man)3 (Asn)1. G13057 + H2O <=> N-Acetyl-D-glucosamine + G13058 (R09323, EC 3.2.1.52). Catalysed by hexosaminidase: 140463944.
  Indole-3-acetaldehyde <=> Indole-3-acetate. Indole-3-acetaldehyde + NAD+ + H2O <=> Indole-3-acetate + NADH + H+ (R02678, EC 1.2.1.3). Catalysed by aldehyde dehydrogenase (NAD+): aldh16a1, 140491575; aldehyde dehydrogenase family 9 member A1: aldh9a1a.1; aldehyde dehydrogenase family 7 member A1: aldh7a1.
  L-Formylkynurenine <=> Formylanthranilate. L-Formylkynurenine + H2O <=> Formylanthranilate + L-Alanine (R03936, EC 3.7.1.3). Catalysed by kynureninase: kynu.
  Anthranilate <=> L-Kynurenine. L-Kynurenine + H2O <=> Anthranilate + L-Alanine (R00987, EC 3.7.1.3). Catalysed by kynureninase: kynu.
  L-Kynurenine <=> 4-(2-Aminophenyl)-2,4-dioxobutanoate. L-Kynurenine + 2-Oxoglutarate <=> 4-(2-Aminophenyl)-2,4-dioxobutanoate + L-Glutamate (R01956, EC 2.6.1.7). Catalysed by kynurenine/2-aminoadipate aminotransferase: aadat.
  3-Hydroxyanthranilate <=> Cinnavalininate. 2 3-Hydroxyanthranilate + 4 Oxygen <=> Cinnavalininate + 2 Superoxide + 2 Hydrogen peroxide + 2 H+ (R02670, EC 1.11.1.6). Catalysed by catalase: cat.
  Nicotinate D-ribonucleotide <=> Nicotinate. Nicotinate D-ribonucleotide + Diphosphate + ADP + Orthophosphate <=> Nicotinate + 5-Phospho-alpha-D-ribose 1-diphosphate + ATP + H2O + H+ (R01724, EC 6.3.4.21). Catalysed by nicotinate phosphoribosyltransferase: naprt (140480864).
  1-Methylnicotinamide <=> N1-Methyl-4-pyridone-5-carboxamide. 1-Methylnicotinamide + Oxygen + H2O <=> N1-Methyl-4-pyridone-5-carboxamide + Hydrogen peroxide + H+ (R04085, EC 1.2.3.1). Catalysed by aldehyde oxidase: 140481933.
  1-Methylnicotinamide <=> N1-Methyl-2-pyridone-5-carboxamide. 1-Methylnicotinamide + Oxygen + H2O <=> N1-Methyl-2-pyridone-5-carboxamide + Hydrogen peroxide + H+ (R08408, EC 1.2.3.1). Catalysed by aldehyde oxidase: 140481933.
  Nicotinate D-ribonucleotide <=> Deamino-NAD+. Deamino-NAD+ + H2O <=> AMP + Nicotinate D-ribonucleotide (R03004, EC 3.6.1.22, 3.6.1.9). Catalysed by ectonucleotide pyrophosphatase/phosphodiesterase family member 1/3: 140462919, 140462927; NAD+ diphosphatase: nudt13 (140484727), nudt12 (140485115).
  Nicotinate D-ribonucleotide <=> Nicotinate D-ribonucleoside. Nicotinate D-ribonucleotide + H2O <=> Nicotinate D-ribonucleoside + Orthophosphate (R03346, EC 3.1.3.5). Catalysed by 5'-nucleotidase: 140479150; 5'-nucleotidase: nt5e.
  Nicotinate D-ribonucleotide <=> Nicotinate D-ribonucleoside. Nicotinate D-ribonucleotide + ADP <=> Nicotinate D-ribonucleoside + ATP (R03347, EC 2.7.1.173). Catalysed by nicotinamide/nicotinate riboside kinase: 140486227, mibp (140494565).
  NAD+ <=> Nicotinamide. NAD+ + H2O <=> Nicotinamide + ADP-ribose (R00102, EC 3.2.2.6). Catalysed by ADP-ribosyl cyclase 1: 140482255; ADP-ribosyl cyclase 2: 140482928.
  NAD+ <=> Nicotinamide. NAD+ + Histone N6-acetyl-L-lysine + H2O <=> Nicotinamide + Histone-L-lysine + O-Acetyl-ADP-ribose + H+ (R10633, EC 2.3.1.286). Catalysed by NAD-dependent protein deacetylase sirtuin 2: sirt2 (140454597); NAD-dependent protein deacetylase sirtuin 3: 140493689; NAD-dependent protein deacetylase sirtuin 5: sirt5 (140465011); NAD-dependent protein deacetylase sirtuin 7: sirt7 (140464025).
  NAD+ <=> Nicotinamide. NAD+ + Protein N6-acetyl-L-lysine + H2O <=> Nicotinamide + Protein lysine + O-Acetyl-ADP-ribose + H+ (R10634, EC 2.3.1.286). Catalysed by NAD-dependent protein deacetylase sirtuin 2: sirt2; NAD-dependent protein deacetylase sirtuin 3: 140493689; NAD-dependent protein deacetylase sirtuin 5: sirt5; NAD-dependent protein deacetylase sirtuin 7: sirt7.
  NAD+ <=> NADP+. NADPH + NAD+ + H+ <=> NADP+ + NADH + H+ (R13176, EC 7.1.1.1). Catalysed by proton-translocating NAD(P)+ transhydrogenase: 140468933.
  dGDP <=> dGTP. dGTP + Pyruvate <=> dGDP + Phosphoenolpyruvate (R01858, EC 2.7.1.40). Catalysed by pyruvate kinase: pkma.
  dGDP <=> dGMP. ATP + dGMP <=> ADP + dGDP (R02090, EC 2.7.4.8). Catalysed by guanylate kinase: 140480832.
  dCDP <=> dCMP. ATP + dCMP <=> ADP + dCDP (R01665, EC 2.7.4.14). Catalysed by UMP-CMP kinase: cmpk1.
  Links Enzyme N6-(lipoyl)lysine + 4-Methyl-2-oxopentanoate and [Dihydrolipoyllysine-residue (2-methylpropanoyl)transferase] S-(3-methylbutanoyl)dihydrolipoyllysine. 4-Methyl-2-oxopentanoate + Enzyme N6-(lipoyl)lysine <=> [Dihydrolipoyllysine-residue (2-methylpropanoyl)transferase] S-(3-methylbutanoyl)dihydrolipoyllysine + CO2 (R01702, EC 1.2.4.4). Catalysed by 2-oxoisovalerate dehydrogenase E1 component subunit alpha: bckdha; 2-oxoisovalerate dehydrogenase E1 component subunit beta: bckdhb.
  L-Arginine <=> N(omega)-Hydroxyarginine. L-Arginine + Oxygen + NADPH + H+ <=> N(omega)-Hydroxyarginine + NADP+ + H2O (R00558, EC 1.14.13.39). Catalysed by nitric-oxide synthase, brain: nos1 (140487899), 140495790; nitric-oxide synthase, inducible: nos2b (140491547).
  N(omega)-Hydroxyarginine <=> Nitric oxide. NADPH + 2 N(omega)-Hydroxyarginine + 2 Oxygen + H+ <=> NADP+ + 2 Nitric oxide + 2 L-Citrulline + 2 H2O (R00111, EC 1.14.13.39). Catalysed by nitric-oxide synthase, brain: nos1, 140495790; nitric-oxide synthase, inducible: nos2b.
  4-Guanidinobutanoate <=> 4-Aminobutanoate. L-Arginine + 4-Aminobutanoate <=> L-Ornithine + 4-Guanidinobutanoate (R01989, EC 2.1.4.1). Catalysed by glycine amidinotransferase: gatm.
  4-Aminobutanoate <=> Homocarnosine. Homocarnosine + H2O <=> 4-Aminobutanoate + L-Histidine (R01992, EC 3.4.13.18). Catalysed by cytosolic nonspecific dipeptidase: 140477187.
  4-Guanidinobutanoate <=> 4-Aminobutanoate. 4-Guanidinobutanoate + H2O <=> 4-Aminobutanoate + Urea (R01990, EC 3.5.3.7). Catalysed by taurocyamine/4-guanidinobutanoate/3-guanidinopropanoate hydrolase: agmat (140487084).
  D-Arginine <=> 5-Guanidino-2-oxopentanoate. D-Arginine + H2O + Oxygen <=> 5-Guanidino-2-oxopentanoate + Ammonia + Hydrogen peroxide (R02923, EC 1.4.3.3). Catalysed by D-amino-acid oxidase: dao.2.
  L-Citrulline <=> L-Arginine. 2 L-Arginine + 4 Oxygen + 3 NADPH + 3 H+ <=> 2 Nitric oxide + 2 L-Citrulline + 3 NADP+ + 4 H2O (R00557, EC 1.14.13.39). Catalysed by nitric-oxide synthase, brain: nos1, 140495790; nitric-oxide synthase, inducible: nos2b.
  Pyridoxal phosphate <=> Pyridoxamine phosphate. Pyridoxamine phosphate + H2O + Oxygen <=> Pyridoxal phosphate + Ammonia + Hydrogen peroxide (R00277, EC 1.4.3.5). Catalysed by pyridoxamine 5'-phosphate oxidase: pnpo.
  Pyridoxamine phosphate <=> Pyridoxamine. ATP + Pyridoxamine <=> ADP + Pyridoxamine phosphate (R02493, EC 2.7.1.35). Catalysed by pyridoxine kinase: pdxka.
  Pyridoxamine phosphate <=> Pyridoxamine. Pyridoxamine + Orthophosphate <=> Pyridoxamine phosphate + H2O (R02494, EC 3.1.3.74). Catalysed by pyridoxal phosphate phosphatase PHOSPHO2: phospho2.
  D-Gluconic acid <=> 6-Phospho-D-gluconate. ATP + D-Gluconic acid <=> ADP + 6-Phospho-D-gluconate (R01737, EC 2.7.1.12). Catalysed by gluconokinase: 140486419.
  Tryptamine <=> Indole-3-acetaldehyde. Tryptamine + H2O + Oxygen <=> Indole-3-acetaldehyde + Ammonia + Hydrogen peroxide (R02173, EC 1.4.3.22). Catalysed by diamine oxidase: aoc1 (140476715).
  Pregnenolone <=> 3beta-Hydroxypregn-5-en-20-one sulfate. Pregnenolone + Sulfate <=> 3beta-Hydroxypregn-5-en-20-one sulfate + H2O (R08942, EC 3.1.6.2). Catalysed by steryl-sulfatase: 140481140.
  Pregnenolone <=> 3beta-Hydroxypregn-5-en-20-one sulfate. Pregnenolone + 3'-Phosphoadenylyl sulfate <=> 3beta-Hydroxypregn-5-en-20-one sulfate + Adenosine 3',5'-bisphosphate (R08978, EC 2.8.2.2). Catalysed by alcohol sulfotransferase: 140464156.
  17alpha-Hydroxyprogesterone <=> Androstenedione. 17alpha-Hydroxyprogesterone + [Reduced NADPH---hemoprotein reductase] + Oxygen <=> Androstenedione + Acetate + [Oxidized NADPH---hemoprotein reductase] + H2O (R08518, EC 1.14.14.32). Catalysed by steroid 17alpha-monooxygenase / 17alpha-hydroxyprogesterone deacetylase: cyp17a1.
  Androstenedione <=> 11beta-Hydroxyandrost-4-ene-3,17-dione. 2 Reduced adrenal ferredoxin + Androstenedione + Oxygen + 2 H+ <=> 11beta-Hydroxyandrost-4-ene-3,17-dione + 2 Oxidized adrenal ferredoxin + H2O (R02725, EC 1.14.15.4). Catalysed by steroid 11beta-monooxygenase: 140453886.
  11beta-Hydroxyandrost-4-ene-3,17-dione <=> Adrenosterone. 11beta-Hydroxyandrost-4-ene-3,17-dione + NADP+ <=> Adrenosterone + NADPH + H+ (R04758, EC 1.1.1.146). Catalysed by corticosteroid 11-beta-dehydrogenase isozyme 1: hsd11b1la.
  Androstenedione <=> 5alpha-Androstane-3,17-dione. 5alpha-Androstane-3,17-dione + NADP+ <=> Androstenedione + NADPH + H+ (R10242, EC 1.3.1.22). Catalysed by 3-oxo-5-alpha-steroid 4-dehydrogenase 1: srd5a1; 3-oxo-5-alpha-steroid 4-dehydrogenase 2: 140482809; 3-oxo-5-alpha-steroid 4-dehydrogenase 3 / polyprenol reductase: srd5a3.
  Androsterone <=> 5alpha-Androstane-3,17-dione. Androsterone + NAD+ <=> 5alpha-Androstane-3,17-dione + NADH + H+ (R02476, EC 1.1.1.-). Catalysed by 11-cis-retinol dehydrogenase / 3alpha-hydroxysteroid dehydrogenase: rdh5.
  Androsterone <=> Androsterone glucuronide. Androsterone + UDP-glucuronate <=> Androsterone glucuronide + UDP (R02478, EC 2.4.1.17). Catalysed by glucuronosyltransferase: 140481881, 140490617, 140491811.
  Progesterone <=> 11beta-Hydroxyprogesterone. Progesterone + 2 Reduced ferredoxin + Oxygen + 2 H+ <=> 11beta-Hydroxyprogesterone + 2 Oxidized ferredoxin + H2O (R02218, EC 1.14.15.4). Catalysed by steroid 11beta-monooxygenase: 140453886.
  11beta-Hydroxyprogesterone <=> Corticosterone. 11beta-Hydroxyprogesterone + [Reduced NADPH---hemoprotein reductase] + Oxygen <=> Corticosterone + [Oxidized NADPH---hemoprotein reductase] + H2O (R03849, EC 1.14.14.16). Catalysed by steroid 21-monooxygenase: cyp21a2.
  Dehydroepiandrosterone <=> Dehydroepiandrosterone sulfate. Dehydroepiandrosterone sulfate + H2O <=> Dehydroepiandrosterone + Sulfate (R03404, EC 3.1.6.2). Catalysed by steryl-sulfatase: 140481140.
  Dehydroepiandrosterone <=> Dehydroepiandrosterone sulfate. 3'-Phosphoadenylyl sulfate + Dehydroepiandrosterone <=> Adenosine 3',5'-bisphosphate + Dehydroepiandrosterone sulfate (R03405, EC 2.8.2.2). Catalysed by alcohol sulfotransferase: 140464156.
  Estrone <=> Estradiol-17beta. Estradiol-17beta + NAD+ <=> Estrone + NADH + H+ (R02352, EC 1.1.1.62). Catalysed by 17beta-estradiol 17-dehydrogenase / very-long-chain 3-oxoacyl-CoA reductase: hsd20b2 (140492612), hsd17b12a (140493792); 17beta-estradiol 17-dehydrogenase / 3alpha(17beta)-hydroxysteroid dehydrogenase (NAD+): hsd17b2; 17beta-estradiol 17-dehydrogenase / 3alpha(17beta)-hydroxysteroid dehydrogenase (NAD+) / 3-oxoacyl-[acyl-carrier protein] reductase alpha subunit: hsd17b8.
  Testosterone <=> Androstenediol. Testosterone + H+ + NADH <=> Androstenediol + NAD+ (R02499, EC 1.1.1.145, 5.3.3.1). Catalysed by 3beta-hydroxy-Delta5-steroid dehydrogenase / steroid Delta-isomerase: hsd3b1.
  Estriol <=> 16alpha-Hydroxyestrone. Estriol + NAD+ <=> 16alpha-Hydroxyestrone + NADH + H+ (R04681, EC 1.1.1.62). Catalysed by 17beta-estradiol 17-dehydrogenase / very-long-chain 3-oxoacyl-CoA reductase: hsd20b2, hsd17b12a; 17beta-estradiol 17-dehydrogenase / 3alpha(17beta)-hydroxysteroid dehydrogenase (NAD+): hsd17b2; 17beta-estradiol 17-dehydrogenase / 3alpha(17beta)-hydroxysteroid dehydrogenase (NAD+) / 3-oxoacyl-[acyl-carrier protein] reductase alpha subunit: hsd17b8.
  Estriol <=> 16alpha-Hydroxyestrone. Estriol + NADP+ <=> 16alpha-Hydroxyestrone + NADPH + H+ (R04682, EC 1.1.1.62). Catalysed by 17beta-estradiol 17-dehydrogenase / very-long-chain 3-oxoacyl-CoA reductase: hsd20b2, hsd17b12a; 17beta-estradiol 17-dehydrogenase / 3alpha(17beta)-hydroxysteroid dehydrogenase (NAD+): hsd17b2; 17beta-estradiol 17-dehydrogenase / 3alpha(17beta)-hydroxysteroid dehydrogenase (NAD+) / 3-oxoacyl-[acyl-carrier protein] reductase alpha subunit: hsd17b8.

The pathway described above: Metabolic pathways - Chiloscyllium punctatum (brownbanded bambooshark)
KEGG pathway cpun01100
